One subsystem of Path2Models BMID000000141143, a genome-scale metabolic model of Salmonella typhimurium (strain LT2 / SGSC1412 / ATCC 700720): 33 reactions and 77 genes.
The model assigns no subsystems; reactions are grouped by the KEGG pathway of their KEGG reaction, so a group may be only a fragment of its pathway. Arrows are two-way because the pipeline did not curate directions.

- D-fructofuranose 1,6-bisphosphate(4-) <=> D-glyceraldehyde 3-phosphate + glycerone phosphate in the intracellular. D-fructose-1,6-bisphosphate D-glyceraldehyde-3-phosphate-lyase (glycerone-phosphate-forming) (EC 4.1.2.13), encoded by fbaB [STM2141] or fba [STM3068] or MetaCyc_GH9O_692_MONOMER or MetaCyc_GH9O_880_MONOMER or MetaCyc_GH9O_3619_MONOMER or MetaCyc_GH9O_3816_MONOMER or MetaCyc_GH9O_4688_MONOMER or MetaCyc_GH9O_4971_MONOMER or MetaCyc_GH9O_5042_MONOMER.
- H(+) + ADP + glycerone phosphate <=> ATP + glycerone in the intracellular. ATP:glycerone phosphotransferase (EC 2.7.1.29), no gene assigned.
- H(+) + D-fructofuranose 1,6-bisphosphate(4-) + ADP <=> ATP + beta-D-fructofuranose 6-phosphate(2-) in the intracellular. ATP:D-fructose-6-phosphate 1-phosphotransferase (EC 2.7.1.11), encoded by pfkB [STM1326] or STM3254 or pfkA [STM4062] or glpX [STM4085] or fbp [STM4415] or MetaCyc_GH9O_2011_MONOMER or MetaCyc_GH9O_5024_MONOMER.
- H2O + D-fructofuranose 1,6-bisphosphate(4-) <=> beta-D-fructofuranose 6-phosphate(2-) + phosphate in the intracellular. D-Fructose-1,6-bisphosphate 1-phosphohydrolase (EC 3.1.3.11), encoded by glpX [STM4085] or fbp [STM4415] or pfkB [STM1326] or STM3254 or pfkA [STM4062] or MetaCyc_GH9O_5050_MONOMER or MetaCyc_GH9O_5545_MONOMER.
- beta-D-fructofuranose 6-phosphate(2-) <=> D-arabino-hex-3-ulose 6-phosphate(2-) in the intracellular. D-arabino-hex-3-ulose-6-phosphate isomerase (EC 5.3.1.27), encoded by STM2756.
- D-ribulose 5-phosphate(2-) + formaldehyde <=> D-arabino-hex-3-ulose 6-phosphate(2-) in the intracellular. D-arabino-hex-3-ulose-6-phosphate formaldehyde-lyase (D-ribulose-5-phosphate-forming) (EC 4.1.2.-, 4.1.2.43), encoded by STM2755.
- 2-oxoglutarate + O-phospho-L-serine <=> 3-phospho-hydroxypyruvate + L-glutamate in the intracellular. 3-Phosphoserine:2-oxoglutarate aminotransferase (EC 2.6.1.52), encoded by serC [STM0977] or MetaCyc_GH9O_2536_MONOMER.
- H(+) + NADH(2-) + 3-phospho-hydroxypyruvate <=> 3-phospho-D-glycerate + NAD(+) in the intracellular. 3-Phospho-D-glycerate:NAD+ 2-oxidoreductase (EC 1.1.1.95), encoded by serA [STM3062] or MetaCyc_GH9O_3806_MONOMER.
- 3-phospho-D-glycerate <=> 2-phospho-D-glycerate in the intracellular. 2-Phospho-D-glycerate 2,3-phosphomutase (EC 5.4.2.1, 5.4.2.4), encoded by gpmA [STM0772] or pmgI [STM3704] or gpmB [STM4585] or MetaCyc_GH9O_2747_MONOMER or MetaCyc_GH9O_4590_MONOMER or MetaCyc_GH9O_5752_MONOMER.
- H2O + phosphoenolpyruvate <=> 2-phospho-D-glycerate in the intracellular. 2-phospho-D-glycerate hydro-lyase (phosphoenolpyruvate-forming) (EC 4.2.1.11), encoded by eno [STM2952] or MetaCyc_GH9O_3656_MONOMER.
- H(+) + 2-phospho-D-glycerate + ADP <=> D-glycerate + ATP in the intracellular. ATP:(R)-glycerate 2-phosphotransferase (EC 2.7.1.165, 2.7.1.31), encoded by MetaCyc_GH9O_4043_MONOMER.
- H(+) + NADH(2-) + 3-hydroxypyruvate <=> D-glycerate + NAD(+) in the intracellular. D-Glycerate:NAD+ 2-oxidoreductase (EC 1.1.1.26, 1.1.1.29, 1.1.1.79, 1.1.1.81), encoded by ycdW [STM1135].
- H(+) + NADH(2-) + oxaloacetate <=> NAD(+) + (S)-malate in the intracellular. (S)-malate:NAD+ oxidoreductase (EC 1.1.1.299, 1.1.1.37, 1.1.1.38), encoded by mdh [STM3359].
- CoA + ATP + (S)-malate <=> (S)-malyl-CoA + ADP + phosphate in the intracellular. (S)-Malate:CoA ligase (ADP-forming) (EC 6.2.1.9), encoded by MetaCyc_GH9O_2790_MONOMER.
- acetyl-CoA(4-) + glyoxylate <=> (S)-malyl-CoA in the intracellular. (3S)-3-carboxy-3-hydroxypropanoyl-CoA glyoxylate-lyase (acetyl-CoA-forming) (EC 4.1.3.24), no gene assigned.
- formate + NAD(+) <=> NADH(2-) + CO(2) in the intracellular. Formate:NAD+ oxidoreductase (EC 1.2.1.2), encoded by fdnI [STM1568] or fdnH [STM1569] or fdnG [STM1570] or fdoI [STM4035] or fdoH [STM4036] or fdoG [STM4037] or fdhF [STM4285] or MetaCyc_GH9O_3533_MONOMER.
- H(+) + oxaloacetate + phosphate <=> CO(2) + H2O + phosphoenolpyruvate in the intracellular. phosphate:oxaloacetate carboxy-lyase (adding phosphate;phosphoenolpyruvate-forming) (EC 4.1.1.31), encoded by ppc [STM4119] or pckA [STM3500].
- H(+) + CO(2) + reduced ferredoxin + acetyl-CoA(4-) <=> CoA + oxidized ferredoxin + pyruvate in the intracellular. pyruvate:ferredoxin 2-oxidoreductase (CoA-acetylating) (EC 1.2.7.-, 1.2.7.1), encoded by aceE [STM0152] or aceF [STM0153] or lpdA [STM0154] or pflF [STM0843] or pflB [STM0973] or tdcE [STM3241] or pflD [STM4114] or nifJ [STM1651].
- H2O + pyruvate + ATP <=> 2 H(+) + AMP + phosphoenolpyruvate + phosphate in the intracellular. ATP:pyruvate,water phosphotransferase (EC 2.7.9.2), encoded by pps [STM1349] or pykF [STM1378] or pykA [STM1888] or MetaCyc_GH9O_1982_MONOMER.
- formate + NADP(+) <=> CO(2) + NADPH in the intracellular. formate:NADP+ oxidoreductase (EC 1.2.1.2, 1.2.1.43), encoded by fdnI [STM1568] or fdnH [STM1569] or fdnG [STM1570] or fdoI [STM4035] or fdoH [STM4036] or fdoG [STM4037] or fdhF [STM4285].
- H(+) + NADH(2-) + S-formylglutathionate(1-) <=> S-(hydroxymethyl)glutathione(1-) + NAD(+) in the intracellular. S-(hydroxymethyl)glutathione dehydrogenase (EC 1.-.-.-, 1.1.1.284), encoded by STM1627.
- formaldehyde + glutathione <=> S-(hydroxymethyl)glutathione(1-) in the intracellular. S-(hydroxymethyl)glutathione synthase (EC 4.4.1.22), no gene assigned.
- H(+) + NADH(2-) + formaldehyde <=> methanol + NAD(+) in the intracellular. methanol:NAD+ oxidoreductase (EC 1.1.1.244), encoded by katE [STM1318] or katG [STM4106].
- hydrogen peroxide + formaldehyde <=> methanol + dioxygen in the intracellular. Methanol:oxygen oxidereductase (EC 1.1.3.13), encoded by katE [STM1318] or katG [STM4106].
- 2 H(+) + 2 ferrocytochrome c + formaldehyde <=> methanol + 2 ferricytochrome c in the intracellular. methanol:ferricytochrome-c oxidoreductase (EC 1.1.2.7), encoded by katE [STM1318] or katG [STM4106].
- H2O + O-phospho-L-serine <=> L-serine + phosphate in the intracellular. O-phospho-L-serine phosphohydrolase (EC 3.1.3.2, 3.1.3.26, 3.1.3.3, 3.1.3.8), encoded by serB [STM4578] or MetaCyc_GH9O_5745_MONOMER.
- (6R)-5,10-methylenetetrahydrofolate + H2O + glycine <=> L-serine + (6S)-5,6,7,8-tetrahydrofolate in the intracellular. 5,10-Methylenetetrahydrofolate:glycine hydroxymethyltransferase (EC 2.1.2.1), encoded by glyA [STM2555] or gcvT [STM3055] or MetaCyc_GH9O_373_MONOMER or MetaCyc_GH9O_2587_MONOMER.
- H2O + glycine + 5,10-methylenetetrahydromethanopterin(3-) <=> L-serine + 5,6,7,8-tetrahydromethanopterin(3-) in the intracellular. 5,10-methylenetetrahydromethanopterin:glycine hydroxymethyltransferase (EC 2.1.2.-, 2.1.2.1), encoded by glyA [STM2555].
- L-serine + glyoxylate <=> glycine + 3-hydroxypyruvate in the intracellular. L-Serine:glyoxylate aminotransferase (EC 2.6.1.45), encoded by glyA [STM2555].
- CoA + acetyl phosphate(2-) <=> acetyl-CoA(4-) + phosphate in the intracellular. acetyl-CoA:phosphate acetyltransferase (EC 2.3.1.8), encoded by pta [STM2338] or eutD [STM2466] or MetaCyc_GH9O_484_MONOMER or MetaCyc_GH9O_634_MONOMER.
- diphosphate(3-) + AMP + acetyl-CoA(4-) <=> CoA + acetate + ATP in the intracellular. Acetate:CoA ligase (AMP-forming) (EC 6.2.1.1), encoded by acs [STM4275] or MetaCyc_GH9O_5259_MONOMER.
- acetyl phosphate(2-) + ADP <=> acetate + ATP in the intracellular. ATP:acetate phosphotransferase (EC 2.7.2.1, 2.7.2.15), encoded by ackA [STM2337] or MetaCyc_GH9O_635_MONOMER or MetaCyc_GH9O_4035_MONOMER.
- H2O + S-formylglutathionate(1-) <=> H(+) + formate + glutathione in the intracellular. S-Formylglutathione hydrolase (EC 3.1.2.12), encoded by yeiG [STM2194].

Genes: fbaB, fba, MetaCyc_GH9O_692_MONOMER, MetaCyc_GH9O_880_MONOMER, MetaCyc_GH9O_3619_MONOMER, MetaCyc_GH9O_3816_MONOMER, MetaCyc_GH9O_4688_MONOMER, MetaCyc_GH9O_4971_MONOMER, MetaCyc_GH9O_5042_MONOMER, eno, MetaCyc_GH9O_3656_MONOMER, gpmA, pmgI, gpmB, MetaCyc_GH9O_2747_MONOMER, MetaCyc_GH9O_4590_MONOMER, MetaCyc_GH9O_5752_MONOMER, pfkB, STM3254, pfkA, glpX, fbp, MetaCyc_GH9O_2011_MONOMER, MetaCyc_GH9O_5024_MONOMER, MetaCyc_GH9O_5050_MONOMER, MetaCyc_GH9O_5545_MONOMER, acs, MetaCyc_GH9O_5259_MONOMER, mdh, STM2755, STM2756, serA, MetaCyc_GH9O_3806_MONOMER, serC, MetaCyc_GH9O_2536_MONOMER, serB, MetaCyc_GH9O_5745_MONOMER, glyA, gcvT, MetaCyc_GH9O_373_MONOMER, MetaCyc_GH9O_2587_MONOMER, ycdW, pta, eutD, MetaCyc_GH9O_484_MONOMER, MetaCyc_GH9O_634_MONOMER, ackA, MetaCyc_GH9O_635_MONOMER, MetaCyc_GH9O_4035_MONOMER, ppc, pckA, pps, pykF, pykA, MetaCyc_GH9O_1982_MONOMER, fdnI, fdnH, fdnG, fdoI, fdoH, fdoG, fdhF, MetaCyc_GH9O_3533_MONOMER, yeiG, STM1627, katE, katG, aceE, aceF, lpdA, pflF, pflB, tdcE, pflD, nifJ, MetaCyc_GH9O_2790_MONOMER, MetaCyc_GH9O_4043_MONOMER

Subsystem: Methane metabolism